AGORA2 Haemophilus influenzae 10810: Vitamin B6 metabolism
Organism: Haemophilus influenzae 10810
11 reactions and 10 genes.
Reactions are grouped by the subsystem they have in other AGORA2 strains.

1. Erythrose 4-phosphate dehydrogenase (E4PD), EC 1.2.1.72
   D-Erythrose 4-phosphate + H2O + NAD+ <-> 4-Phospho-D-erythronate + 2 H+ + NADH  (cytoplasm)
   Genes: 862964.3.1.peg

2. Erythronate 4-phosphate (4per) dehydrogenase (PERD), EC 1.1.1.290
   4-Phospho-D-erythronate + NAD+ <-> H+ + NADH + 2-Oxo-3-hydroxy-4-phosphobutanoate  (cytoplasm)
   Genes: 862964.3.613_4.peg

3. O-Phospho-4-hydroxy-L-threonine:2-oxoglutarate aminotransferase (OHPBAT), EC 2.6.1.52
   L-glutamate + 2-Oxo-3-hydroxy-4-phosphobutanoate <-> 2-Oxoglutarate + O-Phospho-4-hydroxy-L-threonine  (cytoplasm)
   Genes: 862964.3.1373.peg

4. 4-Hydroxy-L-threonine synthase (4HTHRS), EC 4.2.3.1
   H2O + O-Phospho-4-hydroxy-L-threonine -> 4-Hydroxy-L-threonine + phosphate  (cytoplasm)
   Genes: HIB_RS00760

5. Pyridoxine biosynthesis glutamine amidotransferase (PLPS), EC 2.4.2.-
   Glyceraldehyde 3-phosphate + L-glutamine + D-ribulose 5-phosphate(2-) -> L-glutamate + 3 H2O + H+ + phosphate + Pyridoxal 5-phosphate  (cytoplasm)
   Genes: HIB_RS09395 or HIB_RS09390

6. Pyridoxamine Kinase (PYDAMK), EC 2.7.1.35
   ATP + Pyridoxamine -> ADP + H+ + Pyridoxamine 5-phosphate  (cytoplasm)
   Genes: HIB_RS02720

7. Pyridoxamine 5-Phosphate Oxidase (PYAM5POr), EC 1.4.3.5
   H2O + O2 + Pyridoxamine 5-phosphate -> Hydrogen peroxide + Ammonium + Pyridoxal 5-phosphate  (cytoplasm)
   Genes: HIB_RS05275

8. Pyridoxal Kinase (PYDXK), EC 2.7.1.35
   ATP + Pyridoxal -> ADP + H+ + Pyridoxal 5-phosphate  (cytoplasm)
   Genes: 862964.3.532_11.peg

9. Pyridoxine Kinase (PYDXNK), EC 2.7.1.35
   ATP + Pyridoxine -> ADP + H+ + Pyridoxine 5-phosphate  (cytoplasm)
   Genes: HIB_RS02720

10. Pyridoxine 5-Phosphate Oxidase (PDX5PO), EC 1.4.3.5
   O2 + Pyridoxine 5-phosphate -> Hydrogen peroxide + Pyridoxal 5-phosphate  (cytoplasm)
   Genes: 862964.3.1037.peg

11. pyridoxine 5-phosphate oxidase (anaerboic (PDX5PO2), EC 1.4.3.5
   NAD+ + Pyridoxine 5-phosphate -> H+ + NADH + Pyridoxal 5-phosphate  (cytoplasm)

Genes: HIB_RS00760, 862964.3.1.peg, 862964.3.1373.peg, 862964.3.1037.peg, 862964.3.613_4.peg, HIB_RS09395, HIB_RS09390, HIB_RS05275, HIB_RS02720, 862964.3.532_11.peg